One subsystem of GCF_016458805.1 (allons42/eBiota), a genome-scale metabolic model of an organism or community that the file does not name: 41 reactions and 21 genes.
The model file names no subsystems; reactions are grouped by the subsystem or pathway that their identifiers have in BiGG, VMH, KEGG or MetaCyc, so a group may be only a fragment of its pathway.

- 1,4-alpha-D-glucan [extracellular space] => 1,4-alpha-D-glucan [periplasm]. 1,4-alpha-D-glucan transport via diffusion (extracellular to periplasm) irreversible (EC 2.4.1.161), encoded by WP_124830055.1.
- 3,4-Dihydroxybenzoate [extracellular space] <=> 3,4-Dihydroxybenzoate [periplasm]. 3,4DHBZt2, encoded by WP_124827393.1.
- 3,4-Dihydroxy-trans-cinnamate [extracellular space] <=> 3,4-Dihydroxy-trans-cinnamate [periplasm]. DHCINM transport via diffusion  extracellular to periplasm, no gene assigned.
- 3-Methylbutanoic acid [extracellular space] <=> 3-Methylbutanoic acid [periplasm]. 3-methylbutanoic acid transport via diffusion (extracellular to periplasm), encoded by WP_124826983.1 or WP_175760310.1.
- 4-Hydroxybenzaldehyde [extracellular space] <=> 4-Hydroxybenzaldehyde [periplasm]. 4-hydroxybenzaldehyde transport via diffusion (extracellular to periplasm), encoded by WP_124826983.1 or WP_175760310.1.
- 4-Hydroxybenzoate [extracellular space] <=> 4-Hydroxybenzoate [periplasm]. 4-Hydroxybenzoate transport (extracellular), encoded by WP_124826983.1 or WP_175760310.1.
- Arsenate [extracellular space] <=> Arsenate [periplasm]. Arsenate transporter (extracellular to periplasm), encoded by WP_124826983.1 or WP_175760310.1.
- Butanol [extracellular space] <=> Butanol [periplasm]. Butanol transport via diffusion (extracellular to periplasm), encoded by WP_124826983.1 or WP_175760310.1.
- Benzoate [extracellular space] <=> Benzoate [periplasm]. Benzoate transport via diffusion (extracellular to periplasm), encoded by WP_124826983.1 or WP_175760310.1.
- Choline sulfate [extracellular space] <=> Choline sulfate [periplasm]. CHOLS LPAREN ex RPAREN, encoded by WP_124827920.1.
- Chloramphenicol [periplasm] + H+ [periplasm] => H+ [cytosol] + Chloramphenicol [extracellular space]. Chloramphenicol transport via TolC system, encoded by WP_124827499.1 or WP_124827501.1 or (WP_124827499.1 and WP_124827501.1).
- Coniferol [extracellular space] <=> Coniferol [periplasm]. Conyferyl alcohol transport via diffusion  extracellular to periplasm, no gene assigned.
- Chromate [extracellular space] <=> Chromate [periplasm]. Cromate transport via diffusion (extracellular to periplasm), encoded by WP_124826983.1 or WP_175760310.1.
- Doxorubicin [periplasm] + H+ [periplasm] => H+ [cytosol] + Doxorubicin [extracellular space]. Doxorubicin transport via TolC system, encoded by WP_124827499.1 or WP_124827501.1 or (WP_124827499.1 and WP_124827501.1).
- Fe(III)dicitrate [extracellular space] + H+ [periplasm] => H+ [cytosol] + Fe(III)dicitrate [periplasm]. Ferric-dicitrate transport via ton system (extracellular), encoded by WP_124830835.1 or (WP_021157170.1 and WP_124829832.1) or (WP_124830834.1 and WP_124830835.1) or (WP_124830755.1 and WP_124830834.1 and WP_124830835.1).
- Fe-enterobactin [extracellular space] + H+ [periplasm] => H+ [cytosol] + Fe-enterobactin [periplasm]. Fe-enterobactin transport via ton system (extracellular), encoded by WP_021157170.1 or WP_124830835.1 or (WP_021157170.1 and WP_124830834.1) or (WP_124830834.1 and WP_124830835.1).
- Ferroxamine [extracellular space] + H+ [periplasm] => H+ [cytosol] + Ferroxamine [periplasm]. Ferroxamine transport via ton system (extracellular), encoded by WP_021157170.1 or (WP_021157170.1 and WP_175760906.1) or (WP_124830835.1 and WP_175760906.1) or (WP_021157170.1 and WP_124830834.1 and WP_175760906.1) or (WP_124830834.1 and WP_124830835.1 and WP_175760906.1) or (WP_124830834.1 and WP_124830835.1 and WP_175761704.1).
- Fusidic acid [periplasm] + H+ [periplasm] => H+ [cytosol] + Fusidic acid [extracellular space]. Fusidic acid transport via TolC system, encoded by WP_124827499.1 or WP_124827501.1 or (WP_124827499.1 and WP_124827501.1).
- Guanine [extracellular space] <=> Guanine [periplasm]. Guanine transport via diffusion (extracellular to periplasm), encoded by WP_124826983.1 or WP_175760310.1.
- Bicarbonate [extracellular space] <=> Bicarbonate [periplasm]. Bicarbonate transport via diffusion (extracellular to periplasm), no gene assigned.
- 4-Hydroxyphenylacetate [extracellular space] <=> 4-Hydroxyphenylacetate [periplasm]. 4-hydroxyphenylacetate transport via diffusion (extracellular to periplasm), encoded by WP_124828809.1.
- L-Cysteate [extracellular space] <=> L-Cysteate [periplasm]. L-cysteate transport via ABC system  (extracellular to periplasm), encoded by WP_124826983.1 or WP_175760310.1.
- Maltohexaose [extracellular space] => Maltohexaose [periplasm]. Maltohexaose transport via diffusion (extracellular to periplasm) irreversible, encoded by WP_124830055.1.
- Maltopentaose [extracellular space] => Maltopentaose [periplasm]. MaltopentaoseMaltotriose transport via diffusion (extracellular to periplasm) irreversible, encoded by WP_124830055.1.
- Maltose [extracellular space] => Maltose [periplasm]. MaltoseMaltotriose transport via diffusion (extracellular to periplasm) irreversible, encoded by WP_124830055.1.
- Maltotriose [extracellular space] => Maltotriose [periplasm]. Maltotriose transport via diffusion (extracellular to periplasm) irreversible, encoded by WP_124830055.1.
- Maltotetraose [extracellular space] => Maltotetraose [periplasm]. MaltotetraoseMaltotriose transport via diffusion (extracellular to periplasm) irreversible, encoded by WP_124830055.1.
- H+ [periplasm] + Minocycline [periplasm] => H+ [cytosol] + Minocycline [extracellular space]. Minocycline transport via TolC system, encoded by WP_124827499.1 or WP_124827501.1 or (WP_124827499.1 and WP_124827501.1).
- Nitrogen [extracellular space] <=> Nitrogen [periplasm]. Nitrogen exchange, diffusion (extra-organism to periplasm), encoded by WP_124826983.1 or WP_175760310.1.
- Oxalate [extracellular space] <=> Oxalate [periplasm]. Oxalate:Formate antiporter (extracellular to periplasm), encoded by WP_124826983.1 or WP_175760310.1.
- Protoheme [periplasm] => Protoheme [extracellular space]. Protoheme transport irreversible out via diffusion (periplasm to extracellular), no gene assigned.
- P-methyltoluene [extracellular space] <=> P-methyltoluene [periplasm]. P Xylt1, no gene assigned.
- H+ [periplasm] + Salmochelin-S4-Fe-III [extracellular space] => H+ [cytosol] + Salmochelin-S4-Fe-III [periplasm]. Salmochelin S4 Fe III transport via ton system extracellular, encoded by WP_124830835.1 or (WP_021157170.1 and WP_124830834.1) or (WP_124828570.1 and WP_175750692.1) or (WP_124830834.1 and WP_124830835.1) or (WP_124830835.1 and WP_175750625.1) or (WP_021157170.1 and WP_124830834.1 and WP_175750625.1) or (WP_124830767.1 and WP_124830834.1 and WP_124830835.1) or (WP_124830834.1 and WP_124830835.1 and WP_175750625.1) or (WP_124830834.1 and WP_124830835.1 and WP_199568632.1) or (WP_124830834.1 and WP_124830835.1 and WP_199568979.1).
- Trans 4 Hydroxycinnamate [extracellular space] <=> Trans 4 Hydroxycinnamate [periplasm]. T4HCINNM transport via diffusion  extracellular to periplasm, no gene assigned.
- Toluene [extracellular space] <=> Toluene [periplasm]. Toluene  outer membrane porin transport, encoded by WP_124826983.1 or WP_175760310.1.
- H+ [periplasm] + Tetracycline [periplasm] => H+ [cytosol] + Tetracycline [extracellular space]. Tetracycline transport via TolC system, encoded by WP_124827499.1 or WP_124827501.1 or (WP_124827499.1 and WP_124827501.1).
- Uridine [extracellular space] <=> Uridine [periplasm]. Uridine transport via diffusion (extracellular to periplasm), no gene assigned.
- Novobiocin [extracellular space] <=> Novobiocin [periplasm]. Novobiocin transport via diffusion (extracellular to periplasm), spontaneous (no gene).
- H+ [periplasm] + Novobiocin [periplasm] => H+ [cytosol] + Novobiocin [extracellular space]. Novobiocin transport via TolC system, encoded by WP_124827499.1 or WP_124827501.1 or (WP_124827499.1 and WP_124827501.1).
- Rifampin [extracellular space] <=> Rifampin [periplasm]. Rifampin transport via diffusion (extracellular to periplasm), spontaneous (no gene).
- H+ [periplasm] + Rifampin [periplasm] => H+ [cytosol] + Rifampin [extracellular space]. Rifampin transport via TolC system, encoded by WP_124827499.1 or WP_124827501.1 or (WP_124827499.1 and WP_124827501.1).

Genes: WP_124830055.1, WP_124827393.1, WP_124826983.1, WP_175760310.1, WP_124827920.1, WP_124827499.1, WP_124827501.1, WP_124830835.1, WP_021157170.1, WP_124829832.1, WP_124830834.1, WP_124830755.1, WP_175760906.1, WP_175761704.1, WP_124828809.1, WP_124828570.1, WP_175750692.1, WP_175750625.1, WP_124830767.1, WP_199568632.1, WP_199568979.1

Subsystem: Transport, Outer Membrane